One subsystem of AGORA 1.03 Haemophilus influenzae R2846, a genome-scale metabolic model of Haemophilus influenzae R2846: 23 reactions and 15 genes.

reaction | equation | compartment | EC | gene rule | PMID
dihydroxy-acid dehydratase (2,3-dihydroxy-3-methylbutanoate) | (R)-2,3-Dihydroxy-3-methylbutanoate -> 3-methyl-2-oxobutanoate + H2O | cytosol | 4.2.1.9 | 262727.1.peg.1417 | -
3-methyl-2-oxobutanoate synthase | 3-Carboxy-3-hydroxy-4-methylpentanoate + CoA + H+ <-> 3-methyl-2-oxobutanoate + Acetyl-CoA + H2O | cytosol | - | 262727.1.peg.146 | -
2-oxoisovalerate dehydrogenase (acylating; 3-methyl-2-oxobutanoate) | 3-methyl-2-oxobutanoate + CoA + NAD+ -> CO2 + isobutyryl-CoA(4-) + NADH | cytosol | 1.2.1.25 | - | -
Valine Transaminase | 2-Oxoglutarate + L-valine <-> 3-methyl-2-oxobutanoate + L-glutamate(1-) | cytosol | 2.6.1.42, 2.6.1.6 | 262727.1.peg.1558 | -
Isoleucine Transaminase | 2-Oxoglutarate + L-isoleucine <-> 3-methyl-2-oxopentanoate + L-glutamate(1-) | cytosol | 2.6.1.42 | 262727.1.peg.1558 | -
2-oxoisovalerate dehydrogenase (acylating; 3-methyl-2-oxopentanoate) | 3-methyl-2-oxopentanoate + CoA + NAD+ -> 2-methylbutanoyl-CoA(4-) + CO2 + NADH | cytosol | 1.2.1, 1.2.1.25 | unknown gene | -
Leucine Transaminase | 2-Oxoglutarate + L-leucine <-> 4-methyl-2-oxopentanoate + L-glutamate(1-) | cytosol | 2.6.1.42, 2.6.1.6, 2.6.1.67 | 262727.1.peg.1558 | -
2-oxoisovalerate dehydrogenase (acylating; 4-methyl-2-oxopentaoate) | 4-methyl-2-oxopentanoate + CoA + NAD+ <-> CO2 + Isovaleryl-CoA + NADH | cytosol | 1.2.1, 1.2.1.25 | unknown gene | -
3-isopropylmalate dehydrogenase (EC 1.1.1.85) | 3-Carboxy-2-hydroxy-4-methylpentanoate + NAD+ <-> 3-Carboxy-4-methyl-2-oxopentanoate + H+ + NADH | cytosol | - | 262727.1.peg.145 | -
2-Oxo-4-methyl-3-carboxypentanoate decarboxylation | 3-Carboxy-4-methyl-2-oxopentanoate + H+ -> 4-methyl-2-oxopentanoate + CO2 | cytosol | 1.1.1.85 | g.545.peg.894 | -
3-isopropylmalate dehydratase | 3-Carboxy-2-hydroxy-4-methylpentanoate <-> 2-Isopropylmaleate + H2O | cytosol | 4.2.1.33 | 262727.1.peg.143 or 262727.1.peg.144 | -
2-isopropylmalate hydratase | 2-Isopropylmaleate + H2O <-> 3-Carboxy-3-hydroxy-4-methylpentanoate | cytosol | 4.2.1.33 | g.545.peg.114 or g.545.peg.261 or (g.545.peg.261 and g.545.peg.114) | -
ketol-acid reductoisomerase (2,3-dihydroxy-3-methylbutanoate) | (R)-2,3-Dihydroxy-3-methylbutanoate + NADP+ <-> (S)-2-Acetolactate + H+ + NADPH | cytosol | 1.1.1.383, 1.1.1.86 | 262727.1.peg.1458 | -
2-Acetolactate pyruvate-lyase (carboxylating) | (S)-2-Acetolactate + Thiamine diphosphate <-> Hydroxy ethyl Thiamin diphosphate + pyruvate | cytosol | 2.2.1.6 | 262727.1.peg.1418 or 262727.1.peg.903 or 262727.1.peg.904 | -
(S)-2-Aceto-2-hydroxybutanoate pyruvate-lyase (carboxylating) | 2-Oxobutanoate + Hydroxy ethyl Thiamin diphosphate <-> (S)-2-Aceto-2-hydroxybutanoate + Thiamine diphosphate | cytosol | - | 262727.1.peg.1418 or 262727.1.peg.903 or 262727.1.peg.904 | -
(S)-2-Aceto-2-hydroxybutanoate isomerase | (S)-2-Aceto-2-hydroxybutanoate <-> (R)-3-Hydroxy-3-methyl-2-oxopentanoate | cytosol | - | g.545.peg.813 or g.545.peg.813 | -
(R)-2,3-Dihydroxy-3-methylpentanoate:NADP+ oxidoreductase | (R)-2,3-Dihydroxy-3-methylpentanoate + NADP+ <-> (R)-3-Hydroxy-3-methyl-2-oxopentanoate + H+ + NADPH | cytosol | - | g.545.peg.813 or g.545.peg.813 | -
ketol-acid reductoisomerase (2-Acetolactate) | (S)-2-Aceto-2-hydroxybutanoate + H+ + NADPH <-> (R)-2,3-Dihydroxy-3-methylpentanoate + NADP+ | cytosol | 1.1.1.86 | 262727.1.peg.1458 | -
Dihydroxy-acid dehydratase (2,3-dihydroxy-3-methylpentanoate) | (R)-2,3-Dihydroxy-3-methylpentanoate -> 3-methyl-2-oxopentanoate + H2O | cytosol | 4.2.1.9 | 262727.1.peg.1417 | -
pyruvatethiamin diphosphate acetaldehydetransferase | H+ + pyruvate + Thiamine diphosphate -> CO2 + Hydroxy ethyl Thiamin diphosphate | cytosol | - | 262727.1.peg.1418 or 262727.1.peg.903 or 262727.1.peg.904 | -
Lipoamide synthase | S-Acetyldihydrolipoamide + Thiamine diphosphate -> Hydroxy ethyl Thiamin diphosphate + lipoamide | cytosol | - | g.545.peg.1176 | -
(S)-2-Acetolactate isomerase | (S)-2-Acetolactate <-> 2-Oxo-3-hydroxyisovalerate | cytosol | - | g.545.peg.813 | -
ketol-acid reductoisomerase (2,3-dihydroxy-3-methylbutanoate) | (R)-2,3-Dihydroxy-3-methylbutanoate + NADP+ <-> 2-Oxo-3-hydroxyisovalerate + H+ + NADPH | cytosol | - | 262727.1.peg.1458 | -

Subsystem: Valine, leucine, and isoleucine metabolism